adenosylcobalamin biosynthesis II (aerobic) in an organism or community that the file does not name
Subsystem of PC9.15_draft (dr-richard-barker/Myco_tissue_RNAseq), a genome-scale metabolic model of an organism or community that the file does not name. It holds 4 reactions and 2 genes.
The model file names no subsystems; reactions are grouped by the subsystem or pathway that their identifiers have in BiGG, VMH, KEGG or MetaCyc, so a group may be only a fragment of its pathway.

1. S-adenosyl-L-methionine:uroporphyrinogen-III C-methyltransferase, EC 2.1.1.107
   S-Adenosyl-L-methionine + UroporphyrinogenIII → Precorrin 1 + S-Adenosyl-homocysteine + H+  (cytosol)
   Genes: KAJ8701707.1

2. S-adenosyl-L-methionine:precorrin-1 C-methyltransferase, EC 2.1.1.107
   S-Adenosyl-L-methionine + Precorrin 1 → S-Adenosyl-homocysteine + Precorrin 2  (cytosol)
   Genes: KAJ8701707.1

3. glutamic acid translase, EC 6.1.1.17
   GLT-tRNAs + ATP + L-Glutamate → Charged-GLT-tRNAs + PPi + AMP + H+  (cytosol)
   Genes: KAJ8700048.1

4. rxn47732, EC 6.1.1.17
   ATP + L-Glutamate + GLT-tRNAs → PPi + AMP  (cytosol)
   Genes: KAJ8700048.1

Genes: KAJ8701707.1, KAJ8700048.1